One subsystem of Gut microbiome atlas model msp_0391, a genome-scale metabolic model of Oscillibacter sp. CAG:155 (metagenomic species pangenome msp_0391): 19 reactions.
The model file names no subsystems; reactions are grouped by the subsystem or pathway that their identifiers have in BiGG, VMH, KEGG or MetaCyc, so a group may be only a fragment of its pathway.

- 2 5-Aminolevulinate => 2 H2O + H+ + Porphobilinogen in the cytosol. 5-Aminolevulinate hydro-lyase(adding 5-aminolevulinate and (EC 4.2.1.24), no gene assigned.
- H2O + 4 Porphobilinogen => 4 NH3 + Hydroxymethylbilane in the cytosol. Porphobilinogen ammonia-lyase (polymerizing) (EC 2.5.1.61, 4.3.1.8), no gene assigned.
- Hydroxymethylbilane <=> H2O + UroporphyrinogenIII in the cytosol. Hydroxymethylbilane hydro-lyase(cyclizing) (EC 4.2.1.75), no gene assigned.
- 2 S-Adenosyl-L-methionine + UroporphyrinogenIII <=> 2 S-Adenosyl-homocysteine + 2 H+ + Precorrin 2 in the cytosol. S-Adenosyl-L-methionine:uroporphyrin-III C-methyltransferase (EC 2.1.1.107), no gene assigned.
- 2 S-Adenosyl-L-methionine + Precorrin 6B <=> CO2 + 2 S-Adenosyl-homocysteine + 2 H+ + Precorrin 8 in the cytosol. S-Adenosyl-L-methionine:1-precorrin-6Y C5,15-methyltransferase (EC 2.1.1.132), no gene assigned.
- 5-Aminolevulinate <=> L-Glutamate1-semialdehyde in the cytosol. (S)-4-Amino-5-oxopentanoate 4,5-aminomutase (EC 5.4.3.8), no gene assigned.
- NADPH + H+ + L-Glutamyl-tRNA-Glu <=> NADP + L-Glutamate1-semialdehyde + tRNA-Glu in the cytosol. L-glutamate-semialdehyde: NADP+ (EC 1.2.1.70), no gene assigned.
- ATP + L-Glutamate + H+ + tRNA-Glu => PPi + AMP + L-Glutamyl-tRNA-Glu in the cytosol. L-Glutamate:tRNA(Glu) ligase (AMP-forming) (EC 6.1.1.17, 6.1.1.24), no gene assigned.
- 2 H+ + Siroheme => Sirohydrochlorin + Fe2+ in the cytosol. S-Adenosyl-L-methionine:uroporphyrin-III C-methyltransferase (EC 4.99.1.4), no gene assigned.
- NADH + H+ + Sirohydrochlorin => NAD + Precorrin 2 in the cytosol. S-Adenosyl-L-methionine:uroporphyrin-III C-methyltransferase (EC 1.3.1.76, 2.1.1.107), no gene assigned.
- Protoporphyrin + Fe2+ => Heme + 2 H+ in the cytosol. Protoporphyrin ferro-lyase (EC 4.99.1.1), no gene assigned.
- O2 + 2 H+ + CoproporphyrinogenIII => 2 H2O + 2 CO2 + ProtoporphyrinogenIX in the cytosol. Coproporphyrinogen:oxygen oxidoreductase(decarboxylating) (EC 1.3.3.3), no gene assigned.
- 2 S-Adenosyl-L-methionine + CoproporphyrinogenIII <=> 2 CO2 + 2 L-Methionine + ProtoporphyrinogenIX + 2 5'-Deoxyadenosine in the cytosol. coproporphyrinogen-III:S-adenosyl-L-methionine (EC 1.3.99.22), no gene assigned.
- H2O + alpha-Ribazole 5'-phosphate => Phosphate + H+ + alpha-Ribazole in the cytosol. alpha-ribazole 5-phosphate phosphatase (EC 3.1.3.73), no gene assigned.
- NADP + Precorrin 6B <=> NADPH + H+ + Precorrin 6A in the cytosol. precorrin-6Y:NADP+ oxidoreductase (EC 1.3.1.54), no gene assigned.
- ADP + H+ + Adenosyl cobinamide phosphate => ATP + Adenosyl cobinamide in the cytosol. Adenosyl cobinamide kinase (EC 2.7.1.156), no gene assigned.
- GTP + H+ + Adenosyl cobinamide phosphate <=> PPi + Adenosylcobinamide-GDP in the cytosol. Adenosyl cobinamide phosphate guanyltransferase (EC 2.7.7.62), no gene assigned.
- NADPH + H+ + Cobalt-precorrin 6 <=> NADP + Cobalt-precorrin 6B in the cytosol. precorrin-6A reductase (EC 1.3.1.54), no gene assigned.
- GDP + H+ + Adenosyl cobinamide phosphate => GTP + Adenosyl cobinamide in the cytosol. rxn04413 (EC 2.7.1.156), no gene assigned.

Subsystem: Porphyrin and chlorophyll metabolism